2015_09_22 (marichards/methanococcus): Chorismate Synthesis
Organism: an organism or community that the file does not name
10 reactions and 8 genes.

- ATP + Shikimate <=> ADP + 3-phosphoshikimate in the cytosol. ATP:shikimate 3-phosphotransferase (EC 2.7.1.71), encoded by mmp0320.
- Phosphoenolpyruvate + 3-phosphoshikimate <=> H+ + Phosphate + 5-O--1-Carboxyvinyl-3-phosphoshikimate in the cytosol. Phosphoenolpyruvate:3-phosphoshikimate (EC 2.5.1.19), encoded by mmp1205.
- 5-O--1-Carboxyvinyl-3-phosphoshikimate => H+ + Phosphate + Chorismate in the cytosol. 5-O-(1-Carboxyvinyl)-3-phosphoshikimate phosphate-lyase (EC 4.2.3.5), encoded by mmp1333.
- Chorismate => Prephenate in the cytosol. Chorismate pyruvatemutase (EC 5.4.99.5), no gene assigned.
- NADP + Prephenate => CO2 + NADPH + p-hydroxyphenylpyruvate in the cytosol. Prephenate:NADP+ oxidoreductase(decarboxylating) (EC 1.3.1.13, 1.3.1.43), encoded by mmp1514.
- NAD + Prephenate => CO2 + NADH + p-hydroxyphenylpyruvate in the cytosol. Prephenate:NAD+ oxidoreductase(decarboxylating) (EC 1.3.1.12, 1.3.1.43, 1.3.1.52), encoded by mmp1514.
- NADP + Shikimate <=> H+ + NADPH + 3-Dehydroshikimate in the cytosol. Shikimate:NADP+ 5-oxidoreductase (EC 1.1.1.25, 1.1.1.282), encoded by mmp0936.
- H2O + Phosphoenolpyruvate + D-Erythrose4-phosphate => H+ + DAHP + Phosphate in the cytosol. Phosphoenolpyruvate:D-erythrose-4-phosphate (EC 2.5.1.54, 4.1.2.15), encoded by mmp1528.
- DAHP => H+ + 5-Dehydroquinate + Phosphate in the cytosol. 2-Dehydro-3-deoxy-D-arabino-heptonate 7-phosphate phosphate-lyase (EC 4.2.3.4, 4.6.1.3), encoded by mmp0006.
- 5-Dehydroquinate => H2O + 3-Dehydroshikimate in the cytosol. 3-Dehydroquinate hydro-lyase (EC 4.2.1.10), encoded by mmp1394.

Genes: mmp0006, mmp1394, mmp1333, mmp1205, mmp1514, mmp0320, mmp0936, mmp1528